Peptide metabolism in Mycobacterium abscessus 5S 0817
Subsystem of AGORA2 Mycobacterium abscessus 5S 0817, a genome-scale metabolic model of Mycobacterium abscessus 5S 0817, version 2.01. It holds 18 reactions and 6 genes.
Reactions are grouped by the subsystem they have in other AGORA2 strains.

1. Hydrolysis of L-alanyl-L-aspartate (ALAASP1c), EC 3.4.11.23
   L-alanyl-L-aspartate + Water <=> L-alanine + L-aspartate  (cytoplasm)
   Genes: HJ75_RS16020 or HJ75_RS06485 or HJ75_RS12610 or HJ75_RS21085 or HJ75_RS00900 or HJ75_RS22560

2. Hydrolysis of L-alanyl-L-glutamine (ALAGLN1c), EC 3.4.11.23
   L-alanyl-L-glutamine + Water <=> L-alanine + L-glutamine  (cytoplasm)
   Genes: HJ75_RS12610 or HJ75_RS06485 or HJ75_RS16020 or HJ75_RS21085 or HJ75_RS00900 or HJ75_RS22560

3. Hydrolysis of L-alanyl-L-glutamate (ALAGLU1c), EC 3.4.11.23
   L-alanyl-L-glutamate + Water <=> L-alanine + L-glutamate  (cytoplasm)
   Genes: HJ75_RS06485 or HJ75_RS12610 or HJ75_RS16020 or HJ75_RS21085 or HJ75_RS00900 or HJ75_RS22560

4. Hydrolysis of L-alanylglycine (ALAGLY1c), EC 3.4.11.23
   L-alanylglycine + Water <=> L-alanine + Glycine  (cytoplasm)
   Genes: HJ75_RS06485 or HJ75_RS12610 or HJ75_RS16020 or HJ75_RS21085 or HJ75_RS00900 or HJ75_RS22560

5. Hydrolysis of L-alanyl-L-histidine (ALAHIS1c), EC 3.4.11.23
   L-alanyl-L-histidine + Water <=> L-alanine + L-histidine  (cytoplasm)
   Genes: HJ75_RS16020 or HJ75_RS06485 or HJ75_RS12610 or HJ75_RS21085 or HJ75_RS00900 or HJ75_RS22560

6. Hydrolysis of L-alanyl-L-leucine (ALALEU1c), EC 3.4.11.23
   L-alanyl-L-leucine + Water <=> L-alanine + L-leucine  (cytoplasm)
   Genes: HJ75_RS06485 or HJ75_RS12610 or HJ75_RS16020 or HJ75_RS21085 or HJ75_RS00900 or HJ75_RS22560

7. Hydrolysis of L-alanyl-L-threonine (ALATHR1c), EC 3.4.11.23
   L-alanyl-L-threonine + Water <=> L-alanine + L-threonine  (cytoplasm)
   Genes: HJ75_RS12610 or HJ75_RS06485 or HJ75_RS16020 or HJ75_RS21085 or HJ75_RS00900 or HJ75_RS22560

8. Hydrolysis of L-methionyl-L-alanine (METALA1c), EC 3.4.11.23
   Water + L-methionyl-L-alanine <=> L-alanine + L-methionine  (cytoplasm)
   Genes: HJ75_RS06485 or HJ75_RS12610 or HJ75_RS16020 or HJ75_RS21085 or HJ75_RS00900 or HJ75_RS22560

9. Hydrolysis of Glycyl-L-methionine (GLYMET1c), EC 3.4.11.23
   Glycyl-L-methionine + Water <=> Glycine + L-methionine  (cytoplasm)
   Genes: HJ75_RS06485 or HJ75_RS16020 or HJ75_RS12610 or HJ75_RS21085 or HJ75_RS00900 or HJ75_RS22560

10. Hydrolysis of Glycyl-L-asparagine (GLYASN1c), EC 3.4.11.23
   Glycyl-L-asparagine + Water <=> L-asparagine + Glycine  (cytoplasm)
   Genes: HJ75_RS06485 or HJ75_RS16020 or HJ75_RS12610 or HJ75_RS21085 or HJ75_RS00900 or HJ75_RS22560

11. Hydrolysis of Glycyl-L-aspartate (GLYASP1c), EC 3.4.11.23
   Glycyl-L-aspartate + Water <=> L-aspartate + Glycine  (cytoplasm)
   Genes: HJ75_RS06485 or HJ75_RS12610 or HJ75_RS16020 or HJ75_RS21085 or HJ75_RS00900 or HJ75_RS22560

12. Hydrolysis of Glycyl-L-glutamine (GLYGLN1c), EC 3.4.11.23
   Glycyl-L-glutamine + Water <=> L-glutamine + Glycine  (cytoplasm)
   Genes: HJ75_RS12610 or HJ75_RS06485 or HJ75_RS16020 or HJ75_RS21085 or HJ75_RS00900 or HJ75_RS22560

13. Hydrolysis of Glycyl-L-glutamate (GLYGLU1c), EC 3.4.11.23
   Glycyl-L-glutamate + Water <=> L-glutamate + Glycine  (cytoplasm)
   Genes: HJ75_RS16020 or HJ75_RS06485 or HJ75_RS12610 or HJ75_RS21085 or HJ75_RS00900 or HJ75_RS22560

14. Hydrolysis of Glycylleucine (GLYLEUHYDROc), EC 3.4.11.2
   Glycylleucine + Water <=> Glycine + L-leucine  (cytoplasm)
   Genes: HJ75_RS06485 or HJ75_RS12610 or HJ75_RS16020 or HJ75_RS21085 or HJ75_RS00900 or HJ75_RS22560

15. Hydrolysis of Glycylphenylalanine (GLYPHEHYc), EC 3.4.11.2
   Glycylphenylalanine + Water <=> Glycine + L-phenylalanine  (cytoplasm)
   Genes: HJ75_RS06485 or HJ75_RS16020 or HJ75_RS12610 or HJ75_RS21085 or HJ75_RS00900 or HJ75_RS22560

16. Hydrolysis of Prolylglycine (GLYPROPRO1c), EC 3.4.13.18
   Glycylproline + Water <=> Glycine + L-proline  (cytoplasm)
   Genes: HJ75_RS16020 or HJ75_RS06485 or HJ75_RS12610 or HJ75_RS21085 or HJ75_RS00900 or HJ75_RS22560

17. Hydrolysis of Glycyl-L-tyrosine (GLYTYR1c), EC 3.4.11.23
   Glycyl-L-tyrosine + Water <=> Glycine + L-tyrosine  (cytoplasm)
   Genes: HJ75_RS06485 or HJ75_RS16020 or HJ75_RS12610 or HJ75_RS21085 or HJ75_RS00900 or HJ75_RS22560

18. Gly-Cys aminopeptidase (AMPTASEGC)
   Gly-Cys + Water => L-cysteine + Glycine  (cytoplasm)
   Genes: HJ75_RS12610 or HJ75_RS06485 or HJ75_RS16020 or HJ75_RS21085 or HJ75_RS00900 or HJ75_RS22560